A KEGG organism pathway
Organism: Sedimentibacter sp. MB35-C1 (Prokaryotes > Bacteria > other Bacillota > Sedimentibacter)
Projected from a reference pathway through KEGG orthologs, so not all of it need apply to this organism.
Only part of this genome's gene assignments is listed here.

Reaction sequence 1 (genes listed for only part of it):
1) D-Glucose 1-phosphate => UDP-glucose. UTP + D-Glucose 1-phosphate <=> Diphosphate + UDP-glucose (R00289, EC 2.7.7.9). Catalysed by UTP--glucose-1-phosphate uridylyltransferase: galU (RBQ61_02490).
2) UDP-glucose => Amylose. Reaction R00292.
3) From the substrate of step 1: D-Glucose 1-phosphate => ADP-glucose. ATP + D-Glucose 1-phosphate <=> Diphosphate + ADP-glucose (R00948, EC 2.7.7.27). Catalysed by glucose-1-phosphate adenylyltransferase: RBQ61_04415.
4) ADP-glucose => Amylose. Reaction R02421.
5) Amylose <=> Starch (R02110, EC 2.4.1.18). Catalysed by 1,4-alpha-glucan branching enzyme: glgB (RBQ61_04420).

Further reactions:
Starch => D-Glucose 1-phosphate. Starch + Orthophosphate <=> Amylose + D-Glucose 1-phosphate (R02111, EC 2.4.1.1). Catalysed by glycogen phosphorylase: RBQ61_04400; 4-alpha-glucanotransferase: malQ (RBQ61_04390).
Maltose => D-Glucose + Amylose. Amylose + n D-Glucose <=> n Maltose (R05196, EC 2.4.1.25). Catalysed by 4-alpha-glucanotransferase: malQ.

The pathway described above: Starch and sucrose metabolism - Sedimentibacter sp. MB35-C1
KEGG pathway sedm00500
Class: Metabolism > Carbohydrate metabolism

Modules complete in this genome:
Glycogen biosynthesis, glucose-1P => glycogen/starch (M00854)
